Starch and sucrose metabolism in Pseudomonas putida (strain W619)
Subsystem of Path2Models BMID000000142034, a genome-scale metabolic model of Pseudomonas putida (strain W619). It holds 23 reactions and 28 genes.
The model assigns no subsystems; reactions are grouped by the KEGG pathway of their KEGG reaction, so a group may be only a fragment of its pathway. Arrows are two-way because the pipeline did not curate directions.

- beta-D-fructofuranose 6-phosphate(2-) ⇌ alpha-D-glucose 6-phosphate(2-) in the intracellular. alpha-D-Glucose 6-phosphate ketol-isomerase (EC 5.3.1.9), encoded by PputW619_0732 or MetaCyc_GHHJ_737_MONOMER.
- alpha-D-glucose 6-phosphate(2-) ⇌ alpha-D-glucose 1-phosphate(2-) in the intracellular. alpha-D-Glucose 1-phosphate 1,6-phosphomutase (EC 5.4.2.10, 5.4.2.2, 5.4.2.5, 5.4.2.6, 5.4.2.8), encoded by PputW619_0183 or PputW619_1384 or PputW619_2971 or MetaCyc_GHHJ_3015_MONOMER.
- H(+) + diphosphate(3-) + UDP-D-glucose(2-) ⇌ H(+) + UTP (3-) + alpha-D-glucose 1-phosphate(2-) in the intracellular. UTP:alpha-D-glucose-1-phosphate uridylyltransferase (EC 2.7.7.9), encoded by PputW619_3189 or MetaCyc_GHHJ_3232_MONOMER.
- H2O + UDP-D-glucose(2-) ⇌ 2 H(+) + UMP(2-) + alpha-D-glucose 1-phosphate(2-) in the intracellular. UDP-glucose glucophosphohydrolase (EC 3.6.1.45, 3.6.1.8, 3.6.1.9), encoded by PputW619_1218.
- H(+) + diphosphate(3-) + CDP-D-glucose(2-) ⇌ H(+) + CTP(3-) + alpha-D-glucose 1-phosphate(2-) in the intracellular. CTP:alpha-D-glucose-1-phosphate cytidylyltransferase (EC 2.7.7.33), encoded by PputW619_3719 or MetaCyc_GHHJ_3771_MONOMER.
- linear maltodextrin + alpha-D-glucose 1-phosphate(2-) ⇌ starch + phosphate in the intracellular. 1,4-alpha-D-Glucan:orthophosphate alpha-D-glucosyltransferase (EC 2.4.1.1), encoded by PputW619_0422.
- linear maltodextrin ⇌ starch in the intracellular. 1,4-alpha-D-Glucan:1,4-alpha-D-glucan 6-alpha-D-(1,4-alpha-D-glucano)-transferase (EC 2.4.1.18), encoded by PputW619_1817.
- starch ⇌ starch + H2O in the intracellular. 1,4-alpha-D-Glucan glucanohydrolase (EC 3.2.1.1), encoded by PputW619_1816.
- alpha,alpha-trehalose ⇌ starch in the intracellular. R09995, encoded by PputW619_1819 or PputW619_1821 or PputW619_1823.
- H(+) + alpha-D-glucose 6-phosphate(2-) + ADP ⇌ ATP + alpha-D-glucose in the intracellular. ATP:alpha-D-glucose 6-phosphotransferase (EC 2.7.1.1, 2.7.1.2), encoded by PputW619_4213.
- H2O + D-glucoside ⇌ a primary alcohol + alpha-D-glucose in the intracellular. D-Glucoside glucohydrolase (EC 3.2.1.21), encoded by PputW619_1044 or PputW619_2185.
- maltose + H2O ⇌ 2 alpha-D-glucose in the intracellular. maltose glucohydrolase (EC 3.2.1.20), encoded by PputW619_1822.
- H2O + alpha-D-glucose 6-phosphate(2-) ⇌ phosphate + alpha-D-glucose in the intracellular. alpha-D-Glucose 6-phosphate phosphohydrolase (EC 3.1.3.9), encoded by PputW619_4213.
- H2O + UDP-D-glucose(2-) + 2 NAD(+) ⇌ 3 H(+) + 2 NADH(2-) + UDP-alpha-D-glucuronate(3-) in the intracellular. UDP-glucose:NAD+ 6-oxidoreductase (EC 1.1.1.22), encoded by PputW619_3190 or MetaCyc_GHHJ_3233_MONOMER.
- H(+) + ADP + beta-D-fructofuranose 6-phosphate(2-) ⇌ beta-D-fructofuranose + ATP in the intracellular. ATP:D-fructose 6-phosphotransferase (EC 2.7.1.1, 2.7.1.4), encoded by PputW619_2035.
- H2O + cellobiose ⇌ 2 beta-D-glucose in the intracellular. cellobiose glucohydrolase (EC 3.2.1.21), encoded by PputW619_1044 or PputW619_2185.
- H2O + Cellulose ⇌ beta-D-glucose + Cellulose in the intracellular. 1,4-beta-D-Glucan glucohydrolase (EC 3.2.1.21), encoded by PputW619_1044 or PputW619_2185.
- alpha,alpha-trehalose ⇌ maltose in the intracellular. Maltose alpha-D-glucosylmutase (EC 5.4.99.16, 5.4.99.6), encoded by PputW619_1816.
- maltose ⇌ D-glucopyranose + linear maltodextrin in the intracellular. 1,4-alpha-D-Glucan:1,4-alpha-D-glucan 4-alpha-D-glycosyltransferase (EC 2.4.1.25), encoded by PputW619_1822.
- linear maltodextrin + ADP ⇌ ADP-D-glucose + linear maltodextrin in the intracellular. ADP-glucose:1,4-alpha-D-glucan 4-alpha-D-glucosyltransferase (EC 2.4.1.21), encoded by PputW619_1824.
- linear maltodextrin + phosphate ⇌ alpha-maltose 1-phosphate + linear maltodextrin in the intracellular. alpha-maltose 1-phosphate:(1->4)-alpha-D-glucan 4-alpha-D-maltosyltransferase (EC 2.4.99.16), encoded by PputW619_1815.
- H(+) + alpha,alpha-trehalose + ADP ⇌ D-glucopyranose + ADP-D-glucose in the intracellular. ADP-glucose: D-glucose 1-alpha-D-glucosyltransferase (EC 2.4.1.245), encoded by MetaCyc_GHHJ_1860_MONOMER or MetaCyc_GHHJ_2162_MONOMER.
- beta-D-glucose 1-phosphate(2-) ⇌ beta-D-glucose 6-phosphate(2-) in the intracellular. beta-D-Glucose 1-phosphate 1,6-phosphomutase (EC 5.4.2.6), no gene assigned.